BA (cumbof/muODE): pyridoxal 5'-phosphate biosynthesis I
Organism: an organism or community that the file does not name
4 reactions and 3 genes.

1. D-erythrose 4-phosphate:NAD+ oxidoreductase (rxn01331_c0), EC 1.2.1.72
   H2O + NAD + D-Erythrose4-phosphate <-> 2 H+ + NADH + 4-Phosphoerythronate  (cytosol)
   Genes: AP009256_1_1121
   KEGG R01825; MetaNetX MNXR97842

2. 3-Phosphoserine:2-oxoglutarate aminotransferase (rxn02914_c0), EC 2.6.1.52
   2-Oxoglutarate + phosphoserine <-> L-Glutamate + 3-Phosphonooxypyruvate  (cytosol)
   Genes: AP009256_1_394
   KEGG R04173; MetaNetX MNXR103225

3. O-Phospho-4-hydroxy-L-threonine:2-oxoglutarate aminotransferase (rxn03445_c0), EC 2.6.1.52
   2-Oxoglutarate + 4-(Phosphonooxy)-threonine <-> L-Glutamate + 2-Oxo-3-hydroxy-4-phosphobutanoate  (cytosol)
   Genes: AP009256_1_394
   KEGG R05085; MetaNetX MNXR102169

4. 1-Deoxy-D-xylulose-5-phosphate pyruvate-lyase (carboxylating) (rxn03909_c0), EC 2.2.1.7
   H+ + Pyruvate + Glyceraldehyde3-phosphate -> CO2 + 1-deoxy-D-xylulose5-phosphate  (cytosol)
   Genes: AP009256_1_532
   KEGG R05636; MetaNetX MNXR97831